Benzoate degradation in Burkholderia sp. KJ006
Subsystem of Path2Models BMID000000142084, a genome-scale metabolic model of Burkholderia sp. KJ006. It holds 19 reactions and 37 genes.
The model assigns no subsystems; reactions are grouped by the KEGG pathway of their KEGG reaction, so a group may be only a fragment of its pathway. Arrows are two-way because the pipeline did not curate directions.

reaction | equation | compartment | EC | gene rule | PMID
MNXR1863_i: (S)-3-Hydroxybutanoyl-CoA hydro-lyase | H2O + crotonoyl-CoA(4-) ⇌ (S)-3-hydroxybutanoyl-CoA(4-) | intracellular | 4.2.1.-, 4.2.1.116, 4.2.1.17, 4.2.1.55 | MYA_0457 or MYA_2671 or MYA_4664 | -
MNXR5688_i: (S)-3-Hydroxybutanoyl-CoA:NADP+ oxidoreductase | H(+) + acetoacetyl-CoA(4-) + NADPH ⇌ (S)-3-hydroxybutanoyl-CoA(4-) + NADP(+) | intracellular | 1.1.1.157, 1.1.1.35 | MYA_3010 or MYA_4149 or MYA_5198 or MYA_1706 or MYA_2477 or MYA_2637 | -
MNXR230_i: 4-hydroxybenzoate,NADPH:oxygen oxidoreductase (3-hydroxylating) | H2O + 3,4-dihydroxybenzoate + NADP(+) ⇌ H(+) + 4-hydroxybenzoate + dioxygen + NADPH | intracellular | 1.14.13.2, 1.14.13.33 | MYA_3402 | -
MNXR14769_i: 4-hydroxybenzoate,NADH:oxygen oxidoreductase (3-hydroxylating) | H2O + 3,4-dihydroxybenzoate + NAD(+) ⇌ H(+) + NADH(2-) + 4-hydroxybenzoate + dioxygen | intracellular | 1.14.13.33 | MYA_3402 | -
MNXR7517_i: benzene,NADH:oxygene 1,2-oxidoreductase | H(+) + NADH(2-) + benzene + dioxygen ⇌ cis-1,2-dihydrobenzene-1,2-diol + NAD(+) | intracellular | 1.14.12.3 | MYA_3863 or MYA_3864 | -
MNXR989_i: (1R,6S)-1,6-dihydroxycyclohexa-2,4-diene-1-carboxylate:NAD+ oxidoreductase (decarboxylating) | NADH(2-) + CO(2) + catechol ⇌ (1R,6S)-1,6-dihydroxycyclohexa-2,4-diene-1-carboxylate + NAD(+) | intracellular | 1.3.1.25 | MYA_5341 | -
MNXR986_i: R05621 | H(+) + NADH(2-) + benzoate + dioxygen ⇌ (1R,6S)-1,6-dihydroxycyclohexa-2,4-diene-1-carboxylate + NAD(+) | intracellular | 1.14.12.10 | MYA_5338 or MYA_5339 or MYA_5340 | -
MNXR16233_i: R05622 | H(+) + benzoate + dioxygen + NADPH ⇌ (1R,6S)-1,6-dihydroxycyclohexa-2,4-diene-1-carboxylate + NADP(+) | intracellular | 1.14.12.10 | MYA_5338 or MYA_5339 or MYA_5340 | -
MNXR353_i: acetaldehyde:NAD+ oxidoreductase (CoA-acetylating) | H(+) + NADH(2-) + acetyl-CoA(4-) ⇌ CoA + acetaldehyde + NAD(+) | intracellular | 1.2.1.10 | MYA_5003 | -
MNXR2997_i: 4-hydroxy-2-oxopentanoate pyruvate-lyase (acetaldehyde-forming) | pyruvate + acetaldehyde ⇌ 4-hydroxy-2-oxopentanoate | intracellular | 4.1.3.39 | MYA_5002 | -
MNXR3976_i: R02601 | H2O + 2-Hydroxy-2,4-pentadienoate ⇌ 4-hydroxy-2-oxopentanoate | intracellular | 4.2.1.-, 4.2.1.80 | MYA_5004 | -
MNXR4119_i: Protocatechuate:oxygen 3,4-oxidoreductase (decyclizing) | 2 H(+) + 3-carboxy-cis,cis-muconate(3-) ⇌ 3,4-dihydroxybenzoate + dioxygen | intracellular | 1.13.11.3 | MYA_4482 or MYA_4483 | -
MNXR1048_i: Catechol:oxygen 1,2-oxidoreductase(decyclizing) | 2 H(+) + cis,cis-muconate ⇌ catechol + dioxygen | intracellular | 1.13.11.1 | MYA_3859 | -
MNXR341_i: Acetyl-CoA:acetyl-CoA C-acetyltransferase | CoA + acetoacetyl-CoA(4-) ⇌ 2 acetyl-CoA(4-) | intracellular | 2.3.1.16, 2.3.1.9 | MYA_0455 or MYA_1705 or MYA_2534 or MYA_3697 or MYA_5109 | -
MNXR3655_i: 2-Carboxy-2,5-dihydro-5-oxofuran-2-acetate lyase (decyclizing) | H(+) + 3-carboxy-cis,cis-muconate(3-) ⇌ 2-(carboxylatomethyl)-5-oxo-2,5-dihydro-2-furoate(2-) | intracellular | 5.5.1.2 | MYA_3399 | -
MNXR228_i: 4-Carboxymuconolactone carboxy-lyase | H(+) + 2-(carboxylatomethyl)-5-oxo-2,5-dihydro-2-furoate(2-) ⇌ CO(2) + 5-oxo-4,5-dihydro-2-furylacetate | intracellular | 4.1.1.44 | MYA_1636 or MYA_3397 or MYA_3781 or MYA_4275 or MYA_4581 | -
MNXR4008_i: 4-carboxymethylbut-3-en-4-olide enol-lactonohydrolase | H2O + 5-oxo-4,5-dihydro-2-furylacetate ⇌ H(+) + 3-oxoadipate | intracellular | 3.1.1.24 | MYA_3398 | -
MNXR184_i: Succinyl-CoA:3-oxoadipate CoA-transferase | 3-oxoadipate + succinyl-CoA(5-) ⇌ 3-oxoadipyl-CoA(5-) + succinate(2-) | intracellular | 2.8.3.6 | MYA_3400 or MYA_3401 | -
MNXR3657_i: 5-oxo-2,5-dihydrofuran-2-acetate delta3-delat2-isomerase | 5-oxo-2,5-dihydro-2-furylacetate ⇌ 5-oxo-4,5-dihydro-2-furylacetate | intracellular | 5.3.3.4 | MYA_3858 | -

Genes: MYA_0457, MYA_2671, MYA_4664, MYA_0455, MYA_1705, MYA_2534, MYA_3697, MYA_5109, MYA_5002, MYA_5004, MYA_3863, MYA_3864, MYA_3402, MYA_4482, MYA_4483, MYA_3399, MYA_1636, MYA_3397, MYA_3781, MYA_4275, MYA_4581, MYA_3010, MYA_4149, MYA_5198, MYA_1706, MYA_2477, MYA_2637, MYA_5341, MYA_3398, MYA_3858, MYA_3859, MYA_5338, MYA_5339, MYA_5340, MYA_3400, MYA_3401, MYA_5003